beta-Alanine metabolism in Bacillus amyloliquefaciens IT-45
Subsystem of Path2Models BMID000000142558, a genome-scale metabolic model of Bacillus amyloliquefaciens IT-45. It holds 7 reactions and 5 genes.
The model assigns no subsystems; reactions are grouped by the KEGG pathway of their KEGG reaction, so a group may be only a fragment of its pathway. Arrows are two-way because the pipeline did not curate directions.

1. S-adenosylmethioninamine:spermidine 3-aminopropyltransferase (MNXR4895_i), EC 2.5.1.16, 2.5.1.22
   H(+) + 5'-S-methyl-5'-thioadenosine + spermine(4+) <=> spermidine(3+) + S-adenosylmethioninaminium  (intracellular)
   Genes: KSO_001730
   KEGG R02869

2. (R)-Pantoate:beta-alanine ligase (AMP-forming) (MNXR4088_i), EC 6.3.2.1
   H(+) + diphosphate(3-) + AMP + (R)-pantothenate <=> beta-alanine zwitterion + ATP + (R)-pantoate  (intracellular)
   Genes: KSO_009135
   KEGG R02473

3. beta-alanine:2-oxoglutarate aminotransferase (MNXR32735_i), EC 2.6.1.19, 2.6.1.55
   3-oxopropanoate + L-glutamate <=> beta-alanine zwitterion + 2-oxoglutarate  (intracellular)
   Genes: KSO_018600
   KEGG R00908

4. L-aspartate 1-carboxy-lyase (beta-alanine-forming) (MNXR855_i), EC 4.1.1.11, 4.1.1.15
   H(+) + L-aspartate(1-) <=> CO(2) + beta-alanine zwitterion  (intracellular)
   Genes: KSO_009140
   KEGG R00489

5. L-Alanine:3-oxopropanoate aminotransferase (MNXR738_i), EC 2.6.1.18
   3-oxopropanoate + L-alanine zwitterion <=> beta-alanine zwitterion + pyruvate  (intracellular)
   Genes: KSO_018600
   KEGG R00907

6. 3-Oxopropanoate:NAD+ oxidoreductase (decarboxylating, CoA-acetylating) (MNXR3607_i), EC 1.2.1.-, 1.2.1.18, 1.2.1.27
   CoA + 3-oxopropanoate + NAD(+) <=> NADH(2-) + CO(2) + acetyl-CoA(4-)  (intracellular)
   Genes: KSO_000700
   KEGG R00705

7. 3-Oxopropanoate:NADP+ oxidoreductase (decarboxylating, CoA-acetylating) (MNXR5704_i), EC 1.2.1.-, 1.2.1.18
   CO(2) + acetyl-CoA(4-) + NADPH <=> CoA + 3-oxopropanoate + NADP(+)  (intracellular)
   Genes: KSO_000700
   KEGG R00706